Sphingolipid metabolism in Levilactobacillus brevis
Subsystem of Lactobacillus brevis strain EF (Tjmoutinho/Lactobacillus), a genome-scale metabolic model of Levilactobacillus brevis. It holds 4 reactions and 4 genes.
The model file names no subsystems; reactions are grouped by the subsystem or pathway that their identifiers have in BiGG, VMH, KEGG or MetaCyc, so a group may be only a fragment of its pathway.

- H2O + LacCer <-> Galactose + Glucocerebroside in the cytosol. beta-D-Galactosyl-1,4-beta-D-glucosylceramide galactohydrolase (EC 3.2.1.23), encoded by 1580__SBML_DOTpSBML_DOT__peg_._2767.
- H2O + LacCer <-> beta D-Galactose + Glucocerebroside in the cytosol. beta-D-Galactosyl-1,4-beta-D-glucosylceramide galactohydrolase (EC 3.2.1.23), encoded by 1580__SBML_DOTpSBML_DOT__peg_._2767.
- H2O + Sphingomyelin <-> H+ + Ceramide + Phosphocholine in the cytosol. Sphingomyelin cholinephosphohydrolase (EC 3.1.4.12), encoded by 1580__SBML_DOTpSBML_DOT__peg_._327.
- Neu5Ac + Cerebroside <-> H2O + GM4 in the cytosol. Acylneuraminyl hydrolase (EC 3.2.1.18), encoded by 1580__SBML_DOTpSBML_DOT__peg_._2769 or 1580__SBML_DOTpSBML_DOT__peg_._592.